Glycerophospholipid metabolism in Ruminococcus gnavus ATCC 29149 (part 1 of 2)
Subsystem of AGORA 1.03 Ruminococcus gnavus ATCC 29149, a genome-scale metabolic model of Ruminococcus gnavus ATCC 29149. It holds 156 reactions and 21 genes.

1. anteisoheptadecanoyl-UDP-glucosyltransferase (monoglucosyl)
   1,2-Dianteisoheptadecanoyl-sn-glycerol + UDPglucose <-> proton + Monoglucosyl-1,2 dianteisoheptadecanoylglycerol + UDP  (cytosol)
   Genes: 411470.6.peg.2965

2. anteisoheptadecanoyl-UDP-glucosyltransferase (diglucosyl)
   Monoglucosyl-1,2 dianteisoheptadecanoylglycerol + UDPglucose <-> Diglucosyl-1,2 dianteisoheptadecanoylglycerol + proton + UDP  (cytosol)
   Genes: 411470.6.peg.2965

3. 14-methyl-hexa-decanoyl-ACP[acyl-carrier-protein] transferase
   14-methyl-hexa-decanoyl-ACP + Coenzyme A <-> acyl carrier protein + fa12coa,Anteiso-C17:0 CoA Anteisoheptadecanoyl-CoA  (cytosol)
   Genes: 411470.6.peg.1434

4. 2-methylbutanoyl-CoA[acyl-carrier-protein] transferase
   2-methylbutanoyl-CoA(4-) + acyl carrier protein <-> 2-methylbutanoyl-ACP,2-methylbutyryl-ACP + Coenzyme A  (cytosol)
   Genes: 411470.6.peg.1434

5. 12-methyl-tetra-decanoyl-ACP[acyl-carrier-protein] transferase
   12-methyl-tetra-decanoyl-ACP + Coenzyme A <-> acyl carrier protein + fa4coa,Anteiso-C15:0 CoA Anteisopentadecanoyl-CoA  (cytosol)
   Genes: 411470.6.peg.1434

6. 2-methylpropionyl-CoA[acyl-carrier-protein] transferase
   acyl carrier protein + isobutyryl-CoA(4-) <-> 2-methylpropionyl-ACP,isobutyryl-ACP + Coenzyme A  (cytosol)
   Genes: 411470.6.peg.1434

7. 14-methyl-pentadecanoyl-ACP[acyl-carrier-protein] transferase
   14-methyl-pentadecanoyl-ACP + Coenzyme A <-> acyl carrier protein + fa6coa,Iso-C16:0 CoA Isohexadecanoyl-CoA  (cytosol)
   Genes: 411470.6.peg.1434

8. 15-methyl-hexa-decanoyl-ACP[acyl-carrier-protein] transferase
   15-methyl-hexa-decanoyl-ACP + Coenzyme A <-> acyl carrier protein + fa11coa, Iso-C17:0 CoA Isoheptadecanoyl-CoA  (cytosol)
   Genes: 411470.6.peg.1434

9. 13-methyl-tetra-decanoyl-ACP[acyl-carrier-protein] transferase
   13-methyl-tetra-decanoyl-ACP + Coenzyme A <-> acyl carrier protein + fa3coa,Iso-C15:0 CoA Isopentadecanoyl-CoA  (cytosol)
   Genes: 411470.6.peg.1434

10. 12-methyl-tridecanoyl-ACP[acyl-carrier-protein] transferase
   12-methyl-tridecanoyl-ACP + Coenzyme A <-> acyl carrier protein + fa1coa,Iso-C14:0 CoA Isotetradecanoyl-CoA  (cytosol)
   Genes: 411470.6.peg.1434

11. 3-methylbutanoyl-CoA[acyl-carrier-protein] transferase
   acyl carrier protein + Isovaleryl-CoA <-> 3-methylbutanoyl-ACP,isovaleryl-ACP + Coenzyme A  (cytosol)
   Genes: 411470.6.peg.1434

12. hexadecanoyl-ACP[acyl-carrier-protein] transferase
   Coenzyme A + Palmitoyl-ACP (n-C16:0ACP) <-> acyl carrier protein + Palmitoyl-CoA (n-C16:0CoA)  (cytosol)
   Genes: 411470.6.peg.1434

13. stearyl-ACP[acyl-carrier-protein] transferase
   Coenzyme A + Octadecanoyl-ACP (n-C18:0ACP) <-> acyl carrier protein + Stearoyl-CoA (n-C18:0CoA)  (cytosol)
   Genes: 411470.6.peg.1434

14. tetradecanoyl-ACP[acyl-carrier-protein] transferase
   Coenzyme A + Myristoyl-ACP (n-C14:0ACP) <-> acyl carrier protein + Tetradecanoyl-CoA (n-C14:0CoA)  (cytosol)
   Genes: 411470.6.peg.1434

15. myristoyl-1-acylglycerol-3-phosphate O-acyltransferase
   1-tetradecanoyl-sn-glycerol 3-phosphate + Tetradecanoyl-CoA (n-C14:0CoA) -> Coenzyme A + 1,2-ditetradecanoyl-sn-glycerol 3-phosphate  (cytosol)
   Genes: 411470.6.peg.1167 or 411470.6.peg.736

16. CDP-diacylglycerol synthetase (n-C14:0), EC 2.7.7.41
   CTP + proton + 1,2-ditetradecanoyl-sn-glycerol 3-phosphate -> CDP-1,2-ditetradecanoylglycerol + Diphosphate  (cytosol)
   Genes: 411470.6.peg.3150

17. Phosphatidylglycerol synthase (n-C14:0)
   CDP-1,2-ditetradecanoylglycerol + Glycerol 3-phosphate -> CMP + proton + Phosphatidylglycerophosphate (ditetradecanoyl, n-C14:0)  (cytosol)
   Genes: 411470.6.peg.1671 or 411470.6.peg.2471

18. Phosphatidylserine syntase (n-C14:0)
   CDP-1,2-ditetradecanoylglycerol + L-serine -> CMP + proton + phosphatidylserine (ditetradecanoyl, n-C14:0)  (cytosol)
   Genes: 411470.6.peg.3376

19. Phosphatidylserine decarboxylase (n-C14:0)
   proton + phosphatidylserine (ditetradecanoyl, n-C14:0) -> carbon dioxide + phosphatidylethanolamine (ditetradecanoyl, n-C14:0)  (cytosol)
   Genes: 411470.6.peg.3377

20. stearoyl-1-acylglycerol-3-phosphate O-acyltransferase
   1-octadecanoyl-sn-glycerol 3-phosphate + Stearoyl-CoA (n-C18:0CoA) -> Coenzyme A + 1,2-dioctadecanoyl-sn-glycerol 3-phosphate  (cytosol)
   Genes: 411470.6.peg.1167 or 411470.6.peg.736

21. CDP-diacylglycerol synthetase (n-C18:0), EC 2.7.7.41
   CTP + proton + 1,2-dioctadecanoyl-sn-glycerol 3-phosphate -> CDP-1,2-dioctadecanoylglycerol + Diphosphate  (cytosol)
   Genes: 411470.6.peg.3150

22. Phosphatidylglycerol synthase (n-C18:0), EC 2.7.8.5
   CDP-1,2-dioctadecanoylglycerol + Glycerol 3-phosphate -> CMP + proton + Phosphatidylglycerophosphate (dioctadecanoyl, n-C18:0)  (cytosol)
   Genes: 411470.6.peg.1671 or 411470.6.peg.2471

23. Phosphatidylserine syntase (n-C18:0), EC 2.7.8.8
   CDP-1,2-dioctadecanoylglycerol + L-serine -> CMP + proton + phosphatidylserine (dioctadecanoyl, n-C18:0)  (cytosol)
   Genes: 411470.6.peg.3376

24. Phosphatidylserine decarboxylase (n-C18:0), EC 4.1.1.65
   proton + phosphatidylserine (dioctadecanoyl, n-C18:0) -> carbon dioxide + phosphatidylethanolamine (dioctadecanoyl, n-C18:0)  (cytosol)
   Genes: 411470.6.peg.3377

25. palmitoyl-1-acylglycerol-3-phosphate O-acyltransferase
   1-hexadecanoyl-sn-glycerol 3-phosphate + Palmitoyl-CoA (n-C16:0CoA) -> Coenzyme A + 1,2-dihexadecanoyl-sn-glycerol 3-phosphate  (cytosol)
   Genes: 411470.6.peg.1167 or 411470.6.peg.736

26. CDP-diacylglycerol synthetase (n-C16:0), EC 2.7.7.41
   CTP + proton + 1,2-dihexadecanoyl-sn-glycerol 3-phosphate -> CDP-1,2-dihexadecanoylglycerol + Diphosphate  (cytosol)
   Genes: 411470.6.peg.3150

27. Phosphatidylglycerol synthase (n-C16:0), EC 2.7.8.5
   CDP-1,2-dihexadecanoylglycerol + Glycerol 3-phosphate -> CMP + proton + Phosphatidylglycerophosphate (dihexadecanoyl, n-C16:0)  (cytosol)
   Genes: 411470.6.peg.1671 or 411470.6.peg.2471

28. Phosphatidylserine syntase (n-C16:0), EC 2.7.8.8
   CDP-1,2-dihexadecanoylglycerol + L-serine -> CMP + proton + phosphatidylserine (dihexadecanoyl, n-C16:0)  (cytosol)
   Genes: 411470.6.peg.3376

29. Phosphatidylserine decarboxylase (n-C16:0), EC 4.1.1.65
   proton + phosphatidylserine (dihexadecanoyl, n-C16:0) -> carbon dioxide + phosphatidylethanolamine (dihexadecanoyl, n-C16:0)  (cytosol)
   Genes: 411470.6.peg.3377

30. isotetradecanoyl-1-acylglycerol-3-phosphate O-acyltransferase
   1-isotetradecanoyl-sn-glycerol 3-phosphate (12-methyl-tridecanoyl, iso-C14) + fa1coa,Iso-C14:0 CoA Isotetradecanoyl-CoA -> Coenzyme A + proton + 1,2-diisotetradecanoyl-sn-glycerol 3-phosphate (12-methyl-tridecanoyl, iso-C14)  (cytosol)
   Genes: 411470.6.peg.1167 or 411470.6.peg.736

31. isotetradecanoyl-phosphatidate cytidylyltransferase
   CTP + proton + 1,2-diisotetradecanoyl-sn-glycerol 3-phosphate (12-methyl-tridecanoyl, iso-C14) -> CDP-1,2-diisotetradecanoylglycerol (12-methyl-tridecanoyl, iso-C14) + Diphosphate  (cytosol)
   Genes: 411470.6.peg.3150

32. isotetradecanoyl-CDPdiacylglycerolsn-glycerol-3-phosphate 3-phosphatidyltransferase
   CDP-1,2-diisotetradecanoylglycerol (12-methyl-tridecanoyl, iso-C14) + Glycerol 3-phosphate -> CMP + proton + Phosphatidylglycerophosphate (12-methyltridecanoyl, iso-C14)  (cytosol)
   Genes: 411470.6.peg.1671 or 411470.6.peg.2471

33. isotetradecanoyl-CDPdiacylglycerol-serine O-phosphatidyltransferase
   CDP-1,2-diisotetradecanoylglycerol (12-methyl-tridecanoyl, iso-C14) + L-serine -> CMP + proton + Phosphatidylserine (12-methyl-tridecanoyl, iso-C14)  (cytosol)
   Genes: 411470.6.peg.3376

34. isotetradecanoyl-phosphatidylserine decarboxylase
   proton + Phosphatidylserine (12-methyl-tridecanoyl, iso-C14) -> carbon dioxide + Phosphatidylethanolamine (12-methyl-tridecanoyl, iso-C14)  (cytosol)
   Genes: 411470.6.peg.3377

35. isotetradecanoyl-glycerol-3-phosphate O-acyltransferase
   Glycerol 3-phosphate + proton + fa1coa,Iso-C14:0 CoA Isotetradecanoyl-CoA -> 1-isotetradecanoyl-sn-glycerol 3-phosphate (12-methyl-tridecanoyl, iso-C14) + Coenzyme A  (cytosol)
   Genes: (411470.6.peg.2492 and 411470.6.peg.2512) or (411470.6.peg.2512 and 411470.6.peg.2966)

36. isopentadecanoyl-1-acylglycerol-3-phosphate O-acyltransferase
   1-isopentadecanoyl-sn-glycerol 3-phosphate (13-methyl-tetradecanoyl, iso-C15) + fa3coa,Iso-C15:0 CoA Isopentadecanoyl-CoA -> Coenzyme A + proton + 1,2-diisopentadecanoyl-sn-glycerol 3-phosphate (13-methyl-tetradecanoyl, iso-C15)  (cytosol)
   Genes: 411470.6.peg.1167 or 411470.6.peg.736

37. isopentadecanoyl-phosphatidate cytidylyltransferase
   CTP + proton + 1,2-diisopentadecanoyl-sn-glycerol 3-phosphate (13-methyl-tetradecanoyl, iso-C15) -> CDP-1,2-diisopentadecanoylglycerol (13-methyl-tetradecanoyl, iso-C15) + Diphosphate  (cytosol)
   Genes: 411470.6.peg.3150

38. isopentadecanoyl-CDPdiacylglycerolsn-glycerol-3-phosphate 3-phosphatidyltransferase
   CDP-1,2-diisopentadecanoylglycerol (13-methyl-tetradecanoyl, iso-C15) + Glycerol 3-phosphate -> CMP + proton + Phosphatidylglycerophosphate (13-methyltetradecanoyl, iso-C15)  (cytosol)
   Genes: 411470.6.peg.1671 or 411470.6.peg.2471

39. isopentadecanoyl-CDPdiacylglycerol-serine O-phosphatidyltransferase
   CDP-1,2-diisopentadecanoylglycerol (13-methyl-tetradecanoyl, iso-C15) + L-serine -> CMP + proton + Phosphatidylserine (13-methyl-tetradecanoyl, iso-C15)  (cytosol)
   Genes: 411470.6.peg.3376

40. isopentadecanoyl-phosphatidylserine decarboxylase
   proton + Phosphatidylserine (13-methyl-tetradecanoyl, iso-C15) -> carbon dioxide + Phosphatidylethanolamine (13-methyl-tetradecanoyl, iso-C15)  (cytosol)
   Genes: 411470.6.peg.3377

41. isopentadecanoyl-glycerol-3-phosphate O-acyltransferase
   Glycerol 3-phosphate + proton + fa3coa,Iso-C15:0 CoA Isopentadecanoyl-CoA -> 1-isopentadecanoyl-sn-glycerol 3-phosphate (13-methyl-tetradecanoyl, iso-C15) + Coenzyme A  (cytosol)
   Genes: (411470.6.peg.2492 and 411470.6.peg.2512) or (411470.6.peg.2512 and 411470.6.peg.2966)

42. isoheptadecanoyl-1-acylglycerol-3-phosphate O-acyltransferase
   1-isoheptadecanoyl-sn-glycerol 3-phosphate (15-methyl-hexadecanoyl, iso-C17) + fa11coa, Iso-C17:0 CoA Isoheptadecanoyl-CoA -> Coenzyme A + 1,2-diisoheptadecanoyl-sn-glycerol 3-phosphate (15-methyl-hexadecanoyl, iso-C17)  (cytosol)
   Genes: 411470.6.peg.1167 or 411470.6.peg.736

43. isoheptadecanoyl-phosphatidate cytidylyltransferase
   CTP + proton + 1,2-diisoheptadecanoyl-sn-glycerol 3-phosphate (15-methyl-hexadecanoyl, iso-C17) -> CDP-1,2-diisoheptadecanoylglycerol (15-methyl-hexadecanoyl, iso-C17) + Diphosphate  (cytosol)
   Genes: 411470.6.peg.3150

44. isoheptadecanoyl-CDPdiacylglycerolsn-glycerol-3-phosphate 3-phosphatidyltransferase
   CDP-1,2-diisoheptadecanoylglycerol (15-methyl-hexadecanoyl, iso-C17) + Glycerol 3-phosphate -> CMP + proton + Phosphatidylglycerophosphate (15-methyl-hexadecanoyl, iso-C17)  (cytosol)
   Genes: 411470.6.peg.1671 or 411470.6.peg.2471

45. isoheptadecanoyl-CDPdiacylglycerol-serine O-phosphatidyltransferase
   CDP-1,2-diisoheptadecanoylglycerol (15-methyl-hexadecanoyl, iso-C17) + L-serine -> CMP + proton + Phosphatidylserine (15-methyl-hexadecanoyl, iso-C17)  (cytosol)
   Genes: 411470.6.peg.3376

46. isoheptadecanoyl-phosphatidylserine decarboxylase
   proton + Phosphatidylserine (15-methyl-hexadecanoyl, iso-C17) -> carbon dioxide + Phosphatidylethanolamine (15-methyl-hexadecanoyl, iso-C17)  (cytosol)
   Genes: 411470.6.peg.3377

47. isoheptadecanoyl-glycerol-3-phosphate O-acyltransferase
   Glycerol 3-phosphate + fa11coa, Iso-C17:0 CoA Isoheptadecanoyl-CoA -> 1-isoheptadecanoyl-sn-glycerol 3-phosphate (15-methyl-hexadecanoyl, iso-C17) + Coenzyme A  (cytosol)
   Genes: (411470.6.peg.2492 and 411470.6.peg.2512) or (411470.6.peg.2512 and 411470.6.peg.2966)

48. isohexadecanoyl-1-acylglycerol-3-phosphate O-acyltransferase
   1-isohexadecanoyl-sn-glycerol 3-phosphate (14-methyl-pentadecanoyl, iso-C16) + fa6coa,Iso-C16:0 CoA Isohexadecanoyl-CoA -> Coenzyme A + proton + 1,2-diisohexadecanoyl-sn-glycerol 3-phosphate (14-methyl-pentadecanoyl, iso-C16)  (cytosol)
   Genes: 411470.6.peg.1167 or 411470.6.peg.736

49. isohexadecanoyl-phosphatidate cytidylyltransferase
   CTP + proton + 1,2-diisohexadecanoyl-sn-glycerol 3-phosphate (14-methyl-pentadecanoyl, iso-C16) -> CDP-1,2-diisohexadecanoylglycerol (14-methyl-pentadecanoyl, iso-C16) + Diphosphate  (cytosol)
   Genes: 411470.6.peg.3150

50. isohexadecanoyl-CDPdiacylglycerolsn-glycerol-3-phosphate 3-phosphatidyltransferase
   CDP-1,2-diisohexadecanoylglycerol (14-methyl-pentadecanoyl, iso-C16) + Glycerol 3-phosphate -> CMP + proton + Phosphatidylglycerophosphate (14-methylpentadecanoyl, iso-C16)  (cytosol)
   Genes: 411470.6.peg.1671 or 411470.6.peg.2471

51. isohexadecanoyl-CDPdiacylglycerol-serine O-phosphatidyltransferase
   CDP-1,2-diisohexadecanoylglycerol (14-methyl-pentadecanoyl, iso-C16) + L-serine -> CMP + proton + Phosphatidylserine (14-methyl-pentadecanoyl, iso-C16)  (cytosol)
   Genes: 411470.6.peg.3376

52. isohexadecanoyl-phosphatidylserine decarboxylase
   proton + Phosphatidylserine (14-methyl-pentadecanoyl, iso-C16) -> carbon dioxide + Phosphatidylethanolamine (14-methyl-pentadecanoyl, iso-C16)  (cytosol)
   Genes: 411470.6.peg.3377

53. isohexadecanoyl-glycerol-3-phosphate O-acyltransferase
   Glycerol 3-phosphate + proton + fa6coa,Iso-C16:0 CoA Isohexadecanoyl-CoA -> 1-isohexadecanoyl-sn-glycerol 3-phosphate (14-methyl-pentadecanoyl, iso-C16) + Coenzyme A  (cytosol)
   Genes: (411470.6.peg.2492 and 411470.6.peg.2512) or (411470.6.peg.2512 and 411470.6.peg.2966)

54. anteisopentadecanoyl-1-acylglycerol-3-phosphate O-acyltransferase
   1-anteisopentadecanoyl-sn-glycerol 3-phosphate (12-methyl-tetradecanoyl, anteiso-C15) + fa4coa,Anteiso-C15:0 CoA Anteisopentadecanoyl-CoA -> Coenzyme A + proton + 1,2-dianteisopentadecanoyl-sn-glycerol 3-phosphate (12-methyl-tetradecanoyl, anteiso-C15)  (cytosol)
   Genes: 411470.6.peg.1167 or 411470.6.peg.736

55. anteisopentadecanoyl-phosphatidate cytidylyltransferase
   CTP + proton + 1,2-dianteisopentadecanoyl-sn-glycerol 3-phosphate (12-methyl-tetradecanoyl, anteiso-C15) -> CDP-1,2-dianteisopentadecanoylglycerol (12-methyl-tetradecanoyl, anteiso-C15) + Diphosphate  (cytosol)
   Genes: 411470.6.peg.3150

56. anteisopentadecanoyl-CDPdiacylglycerolsn-glycerol-3-phosphate 3-phosphatidyltransferase
   CDP-1,2-dianteisopentadecanoylglycerol (12-methyl-tetradecanoyl, anteiso-C15) + Glycerol 3-phosphate -> CMP + proton + Phosphatidylglycerophosphate (12-methyl-tetradecanoyl, anteiso-C15)  (cytosol)
   Genes: 411470.6.peg.1671 or 411470.6.peg.2471

57. anteisopentadecanoyl-CDPdiacylglycerol-serine O-phosphatidyltransferase
   CDP-1,2-dianteisopentadecanoylglycerol (12-methyl-tetradecanoyl, anteiso-C15) + L-serine -> CMP + proton + Phosphatidylserine (12-methyl-tetradecanoyl, anteiso-C15)  (cytosol)
   Genes: 411470.6.peg.3376

58. anteisopentadecanoyl-phosphatidylserine decarboxylase
   proton + Phosphatidylserine (12-methyl-tetradecanoyl, anteiso-C15) -> carbon dioxide + Phosphatidylethanolamine (12-methyl-tetradecanoyl, anteiso-C15)  (cytosol)
   Genes: 411470.6.peg.3377

59. anteisopentadecanoyl-glycerol-3-phosphate O-acyltransferase
   fa4coa,Anteiso-C15:0 CoA Anteisopentadecanoyl-CoA + Glycerol 3-phosphate + proton -> 1-anteisopentadecanoyl-sn-glycerol 3-phosphate (12-methyl-tetradecanoyl, anteiso-C15) + Coenzyme A  (cytosol)
   Genes: (411470.6.peg.2492 and 411470.6.peg.2512) or (411470.6.peg.2512 and 411470.6.peg.2966)

60. anteisoheptadecanoyl-1-acylglycerol-3-phosphate O-acyltransferase
   1-anteisoheptadecanoyl-sn-glycerol 3-phosphate (14-methyl-hexadecanoyl, anteiso-C17) + fa12coa,Anteiso-C17:0 CoA Anteisoheptadecanoyl-CoA -> Coenzyme A + 1,2-dianteisoheptadecanoyl-sn-glycerol 3-phosphate (14-methyl-hexadecanoyl, anteiso-C17)  (cytosol)
   Genes: 411470.6.peg.1167 or 411470.6.peg.736

61. anteisoheptadecanoyl-phosphatidate cytidylyltransferase
   CTP + proton + 1,2-dianteisoheptadecanoyl-sn-glycerol 3-phosphate (14-methyl-hexadecanoyl, anteiso-C17) -> CDP-1,2-dianteisoheptadecanoylglycerol (14-methyl-hexadecanoyl, anteiso-C17) + Diphosphate  (cytosol)
   Genes: 411470.6.peg.3150

62. anteisoheptadecanoyl-CDPdiacylglycerolsn-glycerol-3-phosphate 3-phosphatidyltransferase
   CDP-1,2-dianteisoheptadecanoylglycerol (14-methyl-hexadecanoyl, anteiso-C17) + Glycerol 3-phosphate -> CMP + proton + Phosphatidylglycerophosphate (14-methyl-hexadecanoyl, anteiso-C17)  (cytosol)
   Genes: 411470.6.peg.1671 or 411470.6.peg.2471

63. anteisoheptadecanoyl-CDPdiacylglycerol-serine O-phosphatidyltransferase
   CDP-1,2-dianteisoheptadecanoylglycerol (14-methyl-hexadecanoyl, anteiso-C17) + L-serine -> CMP + proton + Phosphatidylserine (14-methyl-hexadecanoyl, anteiso-C17)  (cytosol)
   Genes: 411470.6.peg.3376

64. anteisoheptadecanoyl-phosphatidylserine decarboxylase
   proton + Phosphatidylserine (14-methyl-hexadecanoyl, anteiso-C17) -> carbon dioxide + Phosphatidylethanolamine (14-methyl-hexadecanoyl, anteiso-C17)  (cytosol)
   Genes: 411470.6.peg.3377

65. anteisoheptadecanoyl-glycerol-3-phosphate O-acyltransferase
   fa12coa,Anteiso-C17:0 CoA Anteisoheptadecanoyl-CoA + Glycerol 3-phosphate -> 1-anteisoheptadecanoyl-sn-glycerol 3-phosphate (14-methyl-hexadecanoyl, anteiso-C17) + Coenzyme A  (cytosol)
   Genes: (411470.6.peg.2492 and 411470.6.peg.2512) or (411470.6.peg.2512 and 411470.6.peg.2966)

66. anteisopentadecanoyl-UDP-glucosyltransferase (monoglucosyl)
   1,2-Dianteisopentadecanoyl-sn-glycerol + UDPglucose <-> proton + Monoglucosyl-1,2 dianteisopentadecanoylglycerol + UDP  (cytosol)
   Genes: 411470.6.peg.2965

67. anteisopentadecanoyl-UDP-glucosyltransferase (diglucosyl)
   Monoglucosyl-1,2 dianteisopentadecanoylglycerol + UDPglucose <-> Diglucosyl-1,2 dianteisopentadecanoylglycerol + proton + UDP  (cytosol)
   Genes: 411470.6.peg.2965

68. myristoyl-cardiolipin synthase
   2 Phosphatidylglycerol (ditetradecanoyl, n-C14:0) <-> cardiolipin (tetratetradecanoyl, n-C14:0) + Glycerol  (cytosol)
   Genes: 411470.6.peg.1182 or 411470.6.peg.540

69. palmitoyl-cardiolipin synthase
   2 Phosphatidylglycerol (dihexadecanoyl, n-C16:0) <-> cardiolipin (tetrahexadecanoyl, n-C16:0) + Glycerol  (cytosol)
   Genes: 411470.6.peg.1182 or 411470.6.peg.540

70. stearoyl-cardiolipin synthase
   2 Phosphatidylglycerol (dioctadecanoyl, n-C18:0) <-> cardiolipin (tetraoctadecanoyl, n-C18:0) + Glycerol  (cytosol)
   Genes: 411470.6.peg.1182 or 411470.6.peg.540

71. anteisopentadecanoyl-cardiolipin synthase
   2 Phosphatidylglycerol (12-methyl-tetradecanoyl, anteiso-C15) <-> cardiolipin (12-methyl-tetradecanoyl, anteiso-C15) + Glycerol  (cytosol)
   Genes: 411470.6.peg.1182 or 411470.6.peg.540

72. anteisoheptadecanoyl-cardiolipin synthase
   2 Phosphatidylglycerol (14-methyl-hexadecanoyl, anteiso-C17) <-> cardiolipin (14-methyl-hexadecanoyl, anteiso-C17) + Glycerol  (cytosol)
   Genes: 411470.6.peg.1182 or 411470.6.peg.540

73. isotetradecanoyl-cardiolipin synthase
   2 Phosphatidylglycerol (12-methyltridecanoyl, iso-C14) <-> cardiolipin (12-methyl-tridecanoyl, iso-C14) + Glycerol  (cytosol)
   Genes: 411470.6.peg.1182 or 411470.6.peg.540

74. isopentadecanoyl-cardiolipin synthase
   2 Phosphatidylglycerol (13-methyltetradecanoyl, iso-C15) <-> cardiolipin (13-methyl-tetradecanoyl, iso-C15) + Glycerol  (cytosol)
   Genes: 411470.6.peg.1182 or 411470.6.peg.540

75. isohexadecanoyl-cardiolipin synthase
   2 Phosphatidylglycerol (14-methylpentadecanoyl, iso-C16) <-> cardiolipin (14-methyl-pentadecanoyl, iso-C16) + Glycerol  (cytosol)
   Genes: 411470.6.peg.1182 or 411470.6.peg.540